Linoleic acid metabolism in Salmonella enterica subsp. enterica serovar Typhimurium str. U288
Subsystem of Path2Models BMID000000142610, a genome-scale metabolic model of Salmonella enterica subsp. enterica serovar Typhimurium str. U288. It holds 1 reaction and 1 gene.
The model assigns no subsystems; reactions are grouped by the KEGG pathway of their KEGG reaction, so a group may be only a fragment of its pathway. Arrows are two-way because the pipeline did not curate directions.

1. Phosphatidylcholine 2-acylhydrolase (MNXR48787_i), EC 3.1.1.4
   linoleate + 1-acylglycerophosphocholine ⇌ a 1,2-diacyl-sn-glycero-3-phosphocholine + H2O  (intracellular)
   Genes: STU288_19945